A KEGG organism pathway
Organism: Streptococcus agalactiae ILRI112 (Prokaryotes > Bacteria > Bacilli > Streptococcus)
The steps and any description are KEGG's general ones. This genome's genes are matched to them by orthology.

## Genes
* SAIL_13720: Mevalonate kinase [K00869; EC 2.7.1.36]
* SAIL_9340: Manganese superoxide dismutase [K04564; EC 1.15.1.1]

This pathway is Peroxisome - Streptococcus agalactiae ILRI112.
KEGG pathway sagr04146
Class: Cellular Processes > Transport and catabolism
